One subsystem of Zea_mays_SEED_model (dengxiao01/model_contorl), a genome-scale metabolic model of Zea mays: 3 reactions.
The model file names no subsystems; reactions are grouped by the subsystem or pathway that their identifiers have in BiGG, VMH, KEGG or MetaCyc, so a group may be only a fragment of its pathway.

- L-Asparagine <=> H2O + L-3-Cyanoalanine in the mitochondria_0. L asparagine hydro lyase 3 cyanoalanine forming m0 (EC 4.2.1.65), encoded by unknown gene.
- 2 H2O + L-3-Cyanoalanine => NH3 + L-Aspartate in the mitochondria_0. 3-Cyano-L-alanine aminohydrolase (EC 3.5.5.4), encoded by unknown gene.
- L-Cysteine + HCN <=> H+ + H2S + L-3-Cyanoalanine in the mitochondria_0. L-cysteine hydrogen-sulfide-lyase (adding HCN) (EC 4.4.1.9), encoded by unknown gene.

Subsystem: Cyanoamino acid metabolism